# Biosynthesis of nucleotide sugars - Amylibacter sp. IMCC11727
KEGG pathway amyl01250
Organism: Amylibacter sp. IMCC11727 (Prokaryotes > Bacteria > Alphaproteobacteria > Amylibacter)
Projected from a reference pathway through KEGG orthologs, so not all of it need apply to this organism.
Only part of this genome's gene assignments is listed here.
Class: Pathway map

[UDP-MurNAc biosynthesis, Fru-6P => UDP-MurNAc (module M00995, complete in this genome)]
Step 1: D-Fructose 6-phosphate => D-Glucosamine 6-phosphate. L-Glutamine + D-Fructose 6-phosphate <=> L-Glutamate + D-Glucosamine 6-phosphate (R00768, EC 2.6.1.16). Catalysed by glutamine---fructose-6-phosphate transaminase (isomerizing): glmS (QBD29_08110).
Step 2: D-Glucosamine 6-phosphate => alpha-D-Glucosamine 1-phosphate. alpha-D-Glucosamine 1-phosphate <=> D-Glucosamine 6-phosphate (R02060, EC 5.4.2.10). Catalysed by phosphoglucosamine mutase: glmM (QBD29_12130).
Step 3: alpha-D-Glucosamine 1-phosphate => N-Acetyl-alpha-D-glucosamine 1-phosphate. Acetyl-CoA + alpha-D-Glucosamine 1-phosphate <=> CoA + N-Acetyl-alpha-D-glucosamine 1-phosphate (R05332, EC 2.3.1.157). Catalysed by bifunctional UDP-N-acetylglucosamine pyrophosphorylase / glucosamine-1-phosphate N-acetyltransferase: glmU (QBD29_08115).
Step 4: N-Acetyl-alpha-D-glucosamine 1-phosphate => UDP-N-acetyl-alpha-D-glucosamine. UTP + N-Acetyl-alpha-D-glucosamine 1-phosphate <=> Diphosphate + UDP-N-acetyl-alpha-D-glucosamine (R00416, EC 2.7.7.23). Catalysed by bifunctional UDP-N-acetylglucosamine pyrophosphorylase / glucosamine-1-phosphate N-acetyltransferase: glmU.
Step 5: UDP-N-acetyl-alpha-D-glucosamine => UDP-N-acetyl-3-(1-carboxyvinyl)-D-glucosamine. Phosphoenolpyruvate + UDP-N-acetyl-alpha-D-glucosamine <=> UDP-N-acetyl-3-(1-carboxyvinyl)-D-glucosamine + Orthophosphate (R00660, EC 2.5.1.7). Catalysed by UDP-N-acetylglucosamine 1-carboxyvinyltransferase: murA (QBD29_01860).
Step 6: UDP-N-acetyl-3-(1-carboxyvinyl)-D-glucosamine => UDP-N-acetylmuramate. UDP-N-acetylmuramate + NAD+ <=> UDP-N-acetyl-3-(1-carboxyvinyl)-D-glucosamine + NADH + H+ (R03191, EC 1.3.1.98). Catalysed by UDP-N-acetylmuramate dehydrogenase: murB (QBD29_13485). Alternatively: UDP-N-acetylmuramate + NADP+ <=> UDP-N-acetyl-3-(1-carboxyvinyl)-D-glucosamine + NADPH + H+ (R03192, EC 1.3.1.98). Catalysed by UDP-N-acetylmuramate dehydrogenase: murB.

[UDP-Glc biosynthesis, Glc => UDP-Glc (module M00549, complete in this genome)]
Step 1: alpha-D-Glucose => alpha-D-Glucose 6-phosphate. ATP + alpha-D-Glucose <=> ADP + alpha-D-Glucose 6-phosphate (R01786, EC 2.7.1.2). Catalysed by glucokinase: QBD29_07305.
Step 2: alpha-D-Glucose 6-phosphate => D-Glucose 1-phosphate. Reaction R00959.
Step 3: D-Glucose 1-phosphate => UDP-glucose. UTP + D-Glucose 1-phosphate <=> Diphosphate + UDP-glucose (R00289, EC 2.7.7.9). Catalysed by UTP--glucose-1-phosphate uridylyltransferase: galU (QBD29_01250).

[GDP-Man biosynthesis, Fru-6P => GDP-Man (module M01000, complete in this genome)]
Step 1: D-Fructose 6-phosphate <=> D-Mannose 6-phosphate. D-Mannose 6-phosphate <=> D-Fructose 6-phosphate (R00772, EC 5.3.1.8). Catalysed by mannose-1-phosphate guanylyltransferase / mannose-6-phosphate isomerase: QBD29_15070.
Step 2: D-Mannose 6-phosphate => D-Mannose 1-phosphate. Reaction R01818.
Step 3: D-Mannose 1-phosphate => GDP-mannose. GTP + D-Mannose 1-phosphate <=> Diphosphate + GDP-mannose (R00885, EC 2.7.7.13). Catalysed by mannose-1-phosphate guanylyltransferase / mannose-6-phosphate isomerase: QBD29_15070.

[UDP-GalNAcA biosynthesis, UDP-GlcNAc => UDP-GalNAcA (module M01036, partly present)]
Step 1: UDP-N-acetyl-alpha-D-glucosamine => UDP-N-acetyl-2-amino-2-deoxy-D-glucuronate. UDP-N-acetyl-alpha-D-glucosamine + 2 NAD+ + H2O <=> UDP-N-acetyl-2-amino-2-deoxy-D-glucuronate + 2 NADH + 2 H+ (R00421, EC 1.1.1.136). Catalysed by UDP-N-acetyl-D-glucosamine/UDP-N-acetyl-D-galactosamine dehydrogenase: tviB (QBD29_02200).
Step 2: UDP-N-acetyl-2-amino-2-deoxy-D-glucuronate <=> UDP-N-acetyl-D-galactosaminuronic acid. Reaction R08706.
Step 3: From the substrate of step 1: UDP-N-acetyl-alpha-D-glucosamine <=> UDP-N-acetyl-D-galactosamine. Reaction R00418.
Step 4: UDP-N-acetyl-D-galactosamine => UDP-N-acetyl-D-galactosaminuronic acid. UDP-N-acetyl-D-galactosamine + 2 NAD+ + H2O <=> UDP-N-acetyl-D-galactosaminuronic acid + 2 NADH + 2 H+ (R06894, EC 1.1.1.-). Catalysed by UDP-N-acetyl-D-glucosamine/UDP-N-acetyl-D-galactosamine dehydrogenase: tviB.

[Further reactions]
D-Arabinose 5-phosphate => 3-Deoxy-D-manno-octulosonate 8-phosphate. 3-Deoxy-D-manno-octulosonate 8-phosphate + Orthophosphate <=> Phosphoenolpyruvate + D-Arabinose 5-phosphate + H2O (R03254, EC 2.5.1.55). Catalysed by 2-dehydro-3-deoxyphosphooctonate aldolase (KDO 8-P synthase): kdsA (QBD29_07900).
alpha-D-Glucose 6-phosphate <=> D-Fructose 6-phosphate (R13199, EC 5.3.1.9). Catalysed by glucose-6-phosphate isomerase: pgi (QBD29_09325).
D-Fructose => D-Fructose 6-phosphate. ATP + D-Fructose <=> ADP + D-Fructose 6-phosphate (R00760, EC 2.7.1.4). Catalysed by fructokinase: QBD29_02475.

[Modules complete in this genome]
UDP-Glc biosynthesis, Glc => UDP-Glc (M00549)
UDP-GlcNAc biosynthesis, prokaryotes, Fru-6P => UDP-GlcNAc (M00909)
UDP-MurNAc biosynthesis, Fru-6P => UDP-MurNAc (M00995)
GDP-Man biosynthesis, Fru-6P => GDP-Man (M01000)
